Methionine Metabolism in an organism or community that the file does not name
Subsystem of MegaModel for ASV00120;seqs=250666;samples=667 from 4 members (ModelSEED/MicrobiomeNotebooks), a genome-scale metabolic model of an organism or community that the file does not name. It holds 8 reactions and 7 genes.
The model file names no subsystems; reactions are grouped by the subsystem or pathway that their identifiers have in BiGG, VMH, KEGG or MetaCyc, so a group may be only a fragment of its pathway.

1. O-acetylhomoserine (thiol)-lyase (AHSERL2), EC 2.5.1.49
   O-Acetyl-L-homoserine + Hydrogen sulfide -> L-homocysteine + Acetate + H+  (cytosol)
   Genes: HMPREF0990_RS00180 or HMPREF0990_RS00760

2. Cystathionine Beta-Synthase (CYSTS), EC 4.2.1.22
   L-homocysteine + L-serine -> L-cystathionine + H2O  (cytosol)
   Genes: 411460.6.772_5.peg

3. Methionine Synthase (METS), EC 2.1.1.13
   5-Methyltetrahydrofolate + L-homocysteine -> H+ + L-methionine + 5,6,7,8-Tetrahydrofolate  (cytosol)
   Genes: 411460.6.40.peg

4. Methionine Adenosyltransferase (METAT), EC 2.5.1.6
   ATP + H2O + L-methionine -> S-Adenosyl-L-methionine + phosphate + Diphosphate  (cytosol)
   Genes: HMPREF0990_RS02915

5. homoserine O-succinyltransferase (HSST), EC 2.3.1.46
   Succinyl-CoA + L-homoserine -> O-Succinyl-L-homoserine + CoA  (cytosol)
   Genes: HMPREF0990_RS00255

6. O-succinylhomoserine lyase (H2S), irreversible (SHSL2), EC 4.2.99.9
   Hydrogen sulfide + O-Succinyl-L-homoserine -> H+ + L-homocysteine + Succinate  (cytosol)
   Genes: HMPREF0990_RS00180 or HMPREF0990_RS00760

7. S-adenosylhomocysteine nucleosidase (AHCYSNS), EC 3.2.2.9
   S-Adenosyl-L-homocysteine + H2O -> Adenine + S-Ribosyl-L-homocysteine  (cytosol)

8. S-ribosylhomocysteine cleavage enzyme (RHCCE), EC 4.4.1.21
   S-Ribosyl-L-homocysteine -> 4,5-dihydroxy-2,3-pentanedione + L-homocysteine  (cytosol)
   Genes: HMPREF0990_RS03595

Genes: HMPREF0990_RS00180, HMPREF0990_RS00760, HMPREF0990_RS00255, HMPREF0990_RS02915, HMPREF0990_RS03595, 411460.6.772_5.peg, 411460.6.40.peg